De Novo Triacylglycerol Biosynthesis TG(18:1(11Z)/18:3(6Z,9Z,12Z)/20:5(5Z,8Z,11Z,14Z,17Z)) (SMP0021954, PW022829)

Organism: Homo sapiens
Category: Metabolic

Steps
1. NADH + Dihydroxyacetone phosphate + Hydrogen Ion => NAD + Glycerol 3-phosphate; catalysed by Glycerol-3-phosphate dehydrogenase [NAD(+)], cytoplasmic (GPD1)
2. Glycerol 3-phosphate + cis-Vaccenoyl-CoA => Coenzyme A + LPA(18:1(11Z)/0:0); catalysed by Glycerol-3-phosphate acyltransferase 1, mitochondrial (GPAM)
3. gamma-Linolenoyl-CoA + LPA(18:1(11Z)/0:0) => Coenzyme A + PA(18:1(11Z)/18:3(6Z,9Z,12Z)); catalysed by 1-acyl-sn-glycerol-3-phosphate acyltransferase alpha (AGPAT1)
4. PA(18:1(11Z)/18:3(6Z,9Z,12Z)) + Water => DG(18:1(11Z)/18:3(6Z,9Z,12Z)/0:0) + Phosphate; catalysed by Phosphatidate phosphatase LPIN1 (LPIN1)
5. Eicosapentaenoyl-CoA + DG(18:1(11Z)/18:3(6Z,9Z,12Z)/0:0) => Coenzyme A + TG(18:1(11Z)/18:3(6Z,9Z,12Z)/20:5(5Z,8Z,11Z,14Z,17Z)); catalysed by Diacylglycerol O-acyltransferase 1 (DGAT1)

Linked pathways
Glycolysis via Dihydroxyacetone phosphate

Proteins
Glycerol-3-phosphate acyltransferase 1, mitochondrial (GPAM, Q9HCL2); Glycerol-3-phosphate dehydrogenase [NAD(+)], cytoplasmic (GPD1, P21695); 1-acyl-sn-glycerol-3-phosphate acyltransferase alpha (AGPAT1, Q99943); Diacylglycerol O-acyltransferase 1 (DGAT1, O75907); Phosphatidate phosphatase LPIN1 (LPIN1, Q14693)

Metabolites
Coenzyme A; DG(18:1(11Z)/18:3(6Z,9Z,12Z)/0:0); Dihydroxyacetone phosphate; Eicosapentaenoyl-CoA; Glycerol 3-phosphate; Hydrogen Ion; LPA(18:1(11Z)/0:0); NAD; NADH; PA(18:1(11Z)/18:3(6Z,9Z,12Z)); Phosphate; TG(18:1(11Z)/18:3(6Z,9Z,12Z)/20:5(5Z,8Z,11Z,14Z,17Z)); Water; cis-Vaccenoyl-CoA; gamma-Linolenoyl-CoA

Summary
A triglyceride (TG, triacylglycerol, TAG, or triacylglyceride) is an ester derived from glycerol and three fatty acids. Triglycerides are the main constituents of body fat in humans and other animals, as well as vegetable fat. They are also present in the blood to enable the bidirectional transference of adipose fat and blood glucose from the liver, and are a major component of human skin oils. (Wikipedia) De novo biosynthesis of triglycerides is also known as the phosphatidic acid pathway, and it is mainly associated with the liver and adipose tissue. All membrane-localized enzymes are coloured dark green in the image. First, dihydroxyacetone phosphate (or glycerone phosphate) from glycolysis is used by the cytosolic enzyme glycerol-3-phosphate dehydrogenase [NAD(+)] to synthesize sn-glycerol 3-phosphate. Second, the mitochondrial outer membrane enzyme glycerol-3-phosphate acyltransferase esterifies an acyl-group to the sn-1 position of sn-glycerol 3-phosphate to form 1-acyl-sn-glycerol 3-phosphate (lysophosphatidic acid or LPA). The next three steps are localized to the endoplasmic reticulum membrane. The enzyme 1-acyl-sn-glycerol-3-phosphate acyltransferase converts LPA into phosphatidic acid (1,2-diacyl-sn-glycerol 3-phosphate) by esterifying an acyl-group to the sn-2 position of the glycerol backbone. Next, magnesium-dependent phosphatidate phosphatase catalyzes the conversion of phosphatidic acid into diacylglycerol. Last, the enzyme diacylglycerol O-acyltransferase synthesizes triacylglycerol from diacylglycerol and a fatty acyl-CoA.

References
PMID 18238778, PMID 21873652, PMID 16214399, PMID 8944226, PMID 24549054, PMID 7772607, PMID 14702039, PMID 17974005